output_orthofinder_from_CFT073 (PaulineGHG/aucomana): GDP-L-fucose biosynthesis I (from GDP-D-mannose)
Organism: an organism or community that the file does not name
3 reactions and 2 genes.

- GDP-α-D-mannose => GDP-4-dehydro-α-D-rhamnose + H2O in the cytosol. GDP-mannose 4,6-dehydratase, encoded by UTI89_C2327.
- GDP-4-dehydro-α-D-rhamnose => GDP-4-dehydro-6-deoxy-β-L-galactose in the cytosol. GDP-fucose synthetase, encoded by UTI89_C2326.
- GDP-4-dehydro-6-deoxy-β-L-galactose + NADPH + H+ => GDP-β-L-fucose + NADP+ in the cytosol. GDP-fucose synthetase, encoded by UTI89_C2326.